Organism: Saccharomyces cerevisiae
Category: Metabolite Pathway / Metabolic

## Description
The biosynthesis of cardiolipin (CL) begins in the endoplasmic reticulum. Glycerone phosphate interacts with an NADPH resulting in the release of NADP and glycerol 3-phosphate. Glycerol 3-phosphate reacts with glycerol-3-phosphate O-acyltransferase resulting in the release of 1-acyl-sn-glycerol 3-phosphate (lysophosphatidic acid or LysoPA). The resulting compound reacts with an acyl-CoA via lysophosphatidate acyltransferase, resulting in the release of a phosphatidic acid (PA or 1,2-diacyl-sn-glycerol 3-phosphate). Phosphatidic acid is transported to the mitochondrial outer membrane. Once in, it gets transported into the mitochondrial inner membrane. The phosphatidic acid reacts with cytidine triphosphate through a phosphatidate cytidyltransferase resulting in the release of a CDP-diacylglycerol (CDP-DG). The resulting compound reacts with a glycerol 3-phosphate through a CDP-diacylglycerol-glycerol-3-phosphate 3-phosphatidyltransferase resulting in the release of cytidine monophosphate and phosphatidylglycerophosphate (PGP). PGP reacts with phosphatidylglycerophosphatase GEP4 resulting in the release of phosphatidylglycerol (PG). PG reacts with a CDP-DG through a cardiolipin synthase resulting in the release of CL and cytidine monophosphate. Cardiolipin remodelling begins with the removal of an acyl chain to form 1-monolysocardiolipin (1-MLCL) via the lipase Cld1p. This is followed by the enzyme Taz1p transferring an acyl chain from a phospholipid (e.g. phosphatidylcholine) to reform cardiolipin.

## Reactions and transport
1. Hydrogen Ion + Glycerone phosphate + NADPH => NADP + Glycerol 3-phosphate
2. (2E)-Hexadecenoyl-CoA + Glycerol 3-phosphate => Coenzyme A + 1-palmitoylglycerol 3-phosphate; catalyst: Glycerol-3-phosphate O-acyltransferase (GPT2, SCT1)
3. Palmityl-CoA + 1-palmitoylglycerol 3-phosphate => Coenzyme A + PA(12:0/14:1(9Z)); catalyst: oleoyl-CoA: lysophosphatidate acyltransferase (LOA1, ALE1, TGL4, SLC1, TGL5)
4. Transport: PA(12:0/14:1(9Z)) [Mitochondrial Outer Membrane] => PA(12:0/14:1(9Z)) [Inner Membrane]; transporter: Ups1/Mdm35p heterodimer (UPS1, MDM35)
5. Transport: PA(12:0/14:1(9Z)) [Endoplasmic Reticulum] => PA(12:0/14:1(9Z)) [Mitochondrial Outer Membrane]; transporter: ERMES COMPLEX (MMM1, MDM12, MDM10, MDM34)
6. PA(12:0/14:1(9Z)) + Cytidine triphosphate + Hydrogen Ion => CDP-DG(12:0/14:1(9Z)) + Pyrophosphate; catalyst: Phosphatidate cytidylyltransferase (CDS1, TAM41); EC 2.7.7.41
7. CDP-DG(12:0/14:1(9Z)) + Glycerol 3-phosphate => Cytidine monophosphate + PGP(16:0/16:0) + Hydrogen Ion; catalyst: CDP-diacylglycerol--glycerol-3-phosphate 3-phosphatidyltransferase (PGS1); EC 2.7.8.5
8. Water + PGP(16:0/16:0) => PG(16:0/16:0) + Phosphate; catalyst: Phosphatidylglycerophosphatase GEP4, mitochondrial (GEP4); EC 3.1.3.27
9. PG(16:0/16:0) + CDP-DG(18:1(11Z)/26:1(11Z)) => Cytidine monophosphate + Hydrogen Ion + CL(12:0/14:1(9Z)/18:1(11Z)/26:1(11Z)); catalyst: Cardiolipin synthase (CMP-forming) (CRD1); EC 2.7.8.41
10. CL(12:0/14:1(9Z)/18:1(11Z)/26:1(11Z)) => CL(12:0/14:1(9Z)/18:1(11Z)/26:1(11Z)) (the change is not specified)
11. CL(12:0/14:1(9Z)/18:1(11Z)/26:1(11Z)) => 1-MLCL(0:0/16:0/16:0/16:0); catalyst: lipase Cldp1 (CENPK1137D_3078)
12. 1-MLCL(0:0/16:0/16:0/16:0) => 2-MLCL(16:0/16:0/16:0/0:0)
13. 2-MLCL(16:0/16:0/16:0/0:0) => 2-MLCL(16:0/16:0/16:0/0:0) (the change is not specified)
14. 2-MLCL(16:0/16:0/16:0/0:0) => CL(12:0/14:1(9Z)/18:1(11Z)/26:1(11Z)); catalyst: transacylase Taz1p (CENPK1137D_1833)

## Proteins
Glycerol-3-phosphate O-acyltransferase 2 (GPT2, P36148); Glycerol-3-phosphate O-acyltransferase 1 (SCT1, P32784); acyl-CoA:lyso-phospholipid acyltransferase (ALE1, Q08548); Probable 1-acyl-sn-glycerol-3-phosphate acyltransferase (SLC1, P33333); Lipase 4 (TGL4, P36165); Lysophosphatidic acid:oleoyl-CoA acyltransferase 1 (LOA1, Q06508); Lipase 5 (TGL5, Q12043); CDP-diacylglycerol--glycerol-3-phosphate 3-phosphatidyltransferase (PGS1, P25578); Phosphatidate cytidylyltransferase, mitochondrial (TAM41, P53230); Phosphatidylglycerophosphatase GEP4, mitochondrial (GEP4, P38812); Protein UPS1, mitochondrial (UPS1, Q05776); Mitochondrial distribution and morphology protein 34 (MDM34, P53083); Phosphatidate cytidylyltransferase (CDS1, P38221); Mitochondrial distribution and morphology protein 35 (MDM35, O60200); Maintenance of mitochondrial morphology protein 1 (MMM1, P41800); Mitochondrial distribution and morphology protein 10 (MDM10, P18409); Mitochondrial distribution and morphology protein 12 (MDM12, Q92328); Cardiolipin synthase (CMP-forming) (CRD1, Q07560); lipase Cldp1 (CENPK1137D_3078, N1P9W4); transacylase Taz1p (CENPK1137D_1833, N1NWI7)

## Metabolites
(2E)-Hexadecenoyl-CoA; 1-MLCL(0:0/16:0/16:0/16:0); 1-palmitoylglycerol 3-phosphate; 2-MLCL(16:0/16:0/16:0/0:0); CDP-DG(12:0/14:1(9Z)); CDP-DG(18:1(11Z)/26:1(11Z)); CL(12:0/14:1(9Z)/18:1(11Z)/26:1(11Z)); Coenzyme A; Cytidine monophosphate; Cytidine triphosphate; Glycerol 3-phosphate; Glycerone phosphate; Hydrogen Ion; NADP; NADPH; PA(12:0/14:1(9Z)); PG(16:0/16:0); PGP(16:0/16:0); Palmityl-CoA; Phosphate; Pyrophosphate; Water

## References
PMID 8196651, PMID 7961476, PMID 15210723, PMID 7476212, PMID 8789261, PMID 9169874, PMID 11544256, PMID 8196765, PMID 24374639, PMID 7608137, PMID 1332308, PMID 8972579, PMID 8203164

Pathway: Cardiolipin Biosynthesis CL(12:0/14:1(9Z)/18:1(11Z)/26:1(11Z)) (SMP0005928, PW006726)